One subsystem of Gut microbiome atlas model msp_0681, a genome-scale metabolic model of Prevotella sp. CAG:617 (metagenomic species pangenome msp_0681): 9 reactions.
The model file names no subsystems; reactions are grouped by the subsystem or pathway that their identifiers have in BiGG, VMH, KEGG or MetaCyc, so a group may be only a fragment of its pathway.

reaction | equation | compartment | EC | gene rule | PMID
UDP-N-acetylmuramoyl-L-alanyl-D-glutamyl-L-lysine:alanyl-D-alanine | ATP + Ala-Ala + UDP-N-acetylmuramoyl-L-alanyl-D-glutamyl-L-lysine -> ADP + Phosphate + H+ + UDP-N-acetylmuramoyl-L-alanyl-D-glutamyl-L-lysyl-D-alanyl-D-alanine | cytosol | 6.3.2.10 | - | -
UDP-N-acetylmuramoyl-L-alanyl-D-glutamyl-L-lysine:alanyl-D-alanine | ATP + Ala-Ala + UDP-N-acetylmuramoyl-L-alanyl-gamma-D-glutamyl-L-lysine -> ADP + Phosphate + H+ + UDPMurAc(oyl-L-Ala-D-gamma-Glu-L-Lys-D-Ala-D-Ala) | cytosol | 6.3.2.10 | - | -
UDPMurAc(oyl-L-Ala-D-gamma-Glu-L-Lys-D-Ala-D-Ala):undecaprenyl- | Undecaprenylphosphate + UDPMurAc(oyl-L-Ala-D-gamma-Glu-L-Lys-D-Ala-D-Ala) <-> UMP + MurAc(oyl-L-Ala-D-gamma-Glu-L-Lys-D-Ala-D-Ala)-diphospho- undecaprenol | cytosol | 2.7.8.13 | - | -
UDPMurAc(oyl-L-Ala-D-gamma-Glu-L-Lys-D-Ala-D-Ala):undecaprenyl- | Undecaprenylphosphate + UDP-N-acetylmuramoyl-L-alanyl-D-glutamyl-6-carboxy-L-lysyl-D-alanyl- D-alanine <-> UMP + Undecaprenyl-diphospho-N-acetylmuramoyl-L-alanyl-D-glutamyl-meso-2-6-diaminopimeloyl-D-alanyl-D-alanine | cytosol | 2.7.8.13 | - | -
UDP-N-acetylglucosamine-N-acetylmuramyl-(pentapeptide)pyrophosphoryl-undecaprenol N-acetylglucosamine transferase | UDP-N-acetylglucosamine + Undecaprenyl-diphospho-N-acetylmuramoyl-L-alanyl-D-glutamyl-meso-2-6-diaminopimeloyl-D-alanyl-D-alanine <-> UDP + Undecaprenyl-diphospho-N-acetylmuramoyl--N-acetylglucosamine-L-ala-D-glu-meso-2-6-diaminopimeloyl-D-ala-D-ala | cytosol | 2.4.1.227 | - | -
UDP-N-acetylglucosamine-N-acetylmuramyl-(pentapeptide)pyrophosphoryl-undecaprenol N-acetylglucosamine transferase | UDP-N-acetylglucosamine + MurAc(oyl-L-Ala-D-gamma-Glu-L-Lys-D-Ala-D-Ala)-diphospho- undecaprenol <-> UDP + Undecaprenyl-diphospho-N-acetylmuramoyl-(N-acetylglucosamine)-L-alanyl-gamma-D-glutamyl-L-lysyl-D-alanyl-D-alanine | cytosol | 2.4.1.227 | - | -
Undecaprenyl-diphospho-N-acetylmuramoyl-(N-acetylglucosamine)- | ATP + NH3 + Undecaprenyl-diphospho-N-acetylmuramoyl-(N-acetylglucosamine)-L-alanyl-gamma-D-glutamyl-L-lysyl-D-alanyl-D-alanine -> ADP + Phosphate + H+ + Undecaprenyl-diphospho-N-acetylmuramoyl-(N-acetylglucosamine)-L-alanyl-D-isoglutaminyl-L-lysyl-D-alanyl-D-alanine | cytosol | 6.3.1.2 | - | -
ATP:undecaprenol phosphotransferase | ATP + Undecaprenol -> ADP + Undecaprenylphosphate | cytosol | 2.7.1.66 | - | -
Undecaprenyl-diphosphate phosphohydrolase | H2O + Bactoprenyl diphosphate -> Phosphate + H+ + Undecaprenylphosphate | cytosol | 3.6.1.27 | - | -

Subsystem: Peptidoglycan biosynthesis